MetaCyc:assimilatory sulfate reduction IV in an organism or community that the file does not name
Subsystem of Model Exported from COBRA Toolbox (emilpaulitz/PCM), a genome-scale metabolic model of an organism or community that the file does not name. It holds 5 reactions and 5 genes.

1. ATP sulfurylase (ATPSL_h_EXP_1), EC 2.7.7.4
   Adenosine 5-triphosphate + H+, proton + Sulfate → Diphosphate, Pyrophosphate + Adenosine 5-phosphosulfate  (chloroplast)
   Genes: ATSus_1_3G32120

2. ATP:adenylylsulfate 3'-phosphotransferase (R00509)
   Adenosine 5-triphosphate + 3 H+, proton + Adenosine 5-phosphosulfate → Adenosine 5-diphosphate + 3'-Phosphoadenylyl sulfate  (chloroplast)
   Genes: ATSus_1_2G15550
   Note: Imported from aragem model, gpr from Uniprot

3. ATP sulfurylase (ATPSL_h_EXP_2), EC 2.7.7.4
   Adenosine 5-triphosphate + H+, proton + Sulfate → Diphosphate, Pyrophosphate + Adenosine 5-phosphosulfate  (chloroplast)
   Genes: ATSus_1_4G21800

4. ATP sulfurylase (ATPSL_h_EXP_3), EC 2.7.7.4
   Adenosine 5-triphosphate + H+, proton + Sulfate → Diphosphate, Pyrophosphate + Adenosine 5-phosphosulfate  (chloroplast)
   Genes: ATSus_1_5G42900

5. SO3 reductase (SO3R_h), EC 1.8.7.1
   7 H+, proton + Sulfite + 6 Reduced ferredoxin → 3 H2O, water + 6 Oxidized ferredoxin + Hydrosulfide  (chloroplast)
   Genes: ATSus_1_5G13400

Genes: ATSus_1_3G32120, ATSus_1_4G21800, ATSus_1_5G42900, ATSus_1_2G15550, ATSus_1_5G13400